One subsystem of AGORA2 Bifidobacterium bifidum NCIMB 41171, a genome-scale metabolic model of Bifidobacterium bifidum NCIMB 41171, version 2.01: 8 reactions and 9 genes.

1. Erythrose 4-phosphate dehydrogenase, EC 1.2.1.72
   D-Erythrose 4-phosphate + H2O + NAD+ ⇌ 4-Phospho-D-erythronate + 2 H+ + NADH  (cytosol)
   Genes: 398513.5.1251.peg

2. Erythronate 4-phosphate (4per) dehydrogenase, EC 1.1.1.290
   4-Phospho-D-erythronate + NAD+ ⇌ H+ + NADH + 2-Oxo-3-hydroxy-4-phosphobutanoate  (cytosol)
   Genes: 398513.5.1206_4.peg or 398513.5.1713_4.peg

3. O-Phospho-4-hydroxy-L-threonine:2-oxoglutarate aminotransferase, EC 2.6.1.52
   L-glutamate + 2-Oxo-3-hydroxy-4-phosphobutanoate ⇌ 2-Oxoglutarate + O-Phospho-4-hydroxy-L-threonine  (cytosol)
   Genes: 398513.5.1589.peg

4. 4-Hydroxy-L-threonine synthase, EC 4.2.3.1
   H2O + O-Phospho-4-hydroxy-L-threonine → 4-Hydroxy-L-threonine + phosphate  (cytosol)
   Genes: 398513.5.peg.555

5. Pyridoxine biosynthesis glutamine amidotransferase, EC 2.4.2.-
   Glyceraldehyde 3-phosphate + L-glutamine + D-ribulose 5-phosphate(2-) → L-glutamate + 3 H2O + H+ + phosphate + Pyridoxal 5-phosphate  (cytosol)
   Genes: 398513.5.peg.1037 and 398513.5.peg.1038

6. Pyridoxamine Kinase, EC 2.7.1.35
   ATP + Pyridoxamine → ADP + H+ + Pyridoxamine 5-phosphate  (cytosol)
   Genes: 398513.5.peg.640

7. Pyridoxal Kinase, EC 2.7.1.35
   ATP + Pyridoxal → ADP + H+ + Pyridoxal 5-phosphate  (cytosol)
   Genes: 398513.5.640_11.peg

8. Pyridoxine Kinase, EC 2.7.1.35
   ATP + Pyridoxine → ADP + H+ + Pyridoxine 5-phosphate  (cytosol)
   Genes: 398513.5.peg.640

Subsystem: Vitamin B6 metabolism